Butanoate metabolism - Escherichia coli O55:H7 RM12579 (EPEC)
KEGG pathway elr00650
Organism: Escherichia coli O55:H7 RM12579 (EPEC) (Prokaryotes > Bacteria > Enterobacteria > Escherichia)
Genes are placed on KEGG's reference pathway by orthology. The organism may not use every step.
Only part of this genome's gene assignments is listed here.
Class: Metabolism > Carbohydrate metabolism

## GABA (gamma-Aminobutyrate) shunt (module M00027, complete in this genome)
1) L-Glutamate => 4-Aminobutanoate. L-Glutamate <=> 4-Aminobutanoate + CO2 (R00261, EC 4.1.1.15). Catalysed by glutamate decarboxylase: ECO55CA74_09085, ECO55CA74_20355.
2) 4-Aminobutanoate <=> Succinate semialdehyde. 4-Aminobutanoate + 2-Oxoglutarate <=> Succinate semialdehyde + L-Glutamate (R01648, EC 2.6.1.19). Catalysed by 4-aminobutyrate aminotransferase: ECO55CA74_08030; 4-aminobutyrate aminotransferase / (S)-3-amino-2-methylpropionate transaminase / 5-aminovalerate transaminase: ECO55CA74_15755.
3) Succinate semialdehyde => Succinate. Succinate semialdehyde + NAD+ + H2O <=> Succinate + NADH + H+ (R00713, EC 1.2.1.16, 1.2.1.24). Catalysed by succinate-semialdehyde dehydrogenase / glutarate-semialdehyde dehydrogenase: gabD (ECO55CA74_15750); succinate-semialdehyde dehydrogenase: ECO55CA74_09265. Alternatively: Succinate semialdehyde + NADP+ + H2O <=> Succinate + NADPH + H+ (R00714, EC 1.2.1.16, 1.2.1.79). Catalysed by succinate-semialdehyde dehydrogenase / glutarate-semialdehyde dehydrogenase: gabD; succinate-semialdehyde dehydrogenase: ECO55CA74_09265.

## Further reactions
- Acetyl-CoA <=> Acetoacetyl-CoA. 2 Acetyl-CoA <=> CoA + Acetoacetyl-CoA (R00238, EC 2.3.1.9). Catalysed by acetyl-CoA C-acetyltransferase: ECO55CA74_16675.
- Acetoacetyl-CoA <=> Acetoacetate. Acetoacetyl-CoA + Acetate <=> Acetoacetate + Acetyl-CoA (R01359, EC 2.8.3.8). Catalysed by acetate CoA-transferase: ECO55CA74_10265.
- Succinate <=> Fumarate. Quinone + Succinate <=> Hydroquinone + Fumarate (R02164, EC 1.3.5.1). Catalysed by succinate dehydrogenase flavoprotein subunit: sdhA (ECO55CA74_04270); succinate dehydrogenase iron-sulfur subunit: sdhB (ECO55CA74_04275); succinate dehydrogenase cytochrome b subunit: sdhC (ECO55CA74_04260); succinate dehydrogenase membrane anchor subunit: sdhD (ECO55CA74_04265); succinate dehydrogenase flavoprotein subunit: ECO55CA74_23900; succinate dehydrogenase iron-sulfur subunit: ECO55CA74_23895; succinate dehydrogenase subunit C: ECO55CA74_23890; succinate dehydrogenase subunit D: ECO55CA74_23885.
- (R)-Malate <=> Pyruvate. (R)-Malate + NAD+ <=> Pyruvate + CO2 + NADH + H+ (R00215, EC 1.1.1.83). Catalysed by tartrate dehydrogenase/decarboxylase / D-malate dehydrogenase: ECO55CA74_10810.
- Pyruvate => Acetyl-CoA. Acetyl-CoA + Formate <=> CoA + Pyruvate (R00212, EC 2.3.1.54). Catalysed by formate C-acetyltransferase: ECO55CA74_05540, ECO55CA74_18295.
- Pyruvate => (S)-2-Acetolactate. (S)-2-Acetolactate + CO2 <=> 2 Pyruvate (R00226, EC 2.2.1.6). Catalysed by acetolactate synthase I/II/III large subunit: ECO55CA74_00385, ECO55CA74_21435, ECO55CA74_21885; acetolactate synthase I/III small subunit: ilvH (ECO55CA74_00390), ECO55CA74_21430; acetolactate synthase II small subunit: ilvM (ECO55CA74_21890).
- Pyruvate => Acetyl-CoA. 2 Reduced ferredoxin + Acetyl-CoA + CO2 + 2 H+ <=> 2 Oxidized ferredoxin + Pyruvate + CoA (R01196, EC 1.2.7.1). Catalysed by pyruvate-ferredoxin/flavodoxin oxidoreductase: ECO55CA74_08580.
- Butanal => Butanoyl-CoA. Butanal + CoA + NAD+ <=> Butanoyl-CoA + NADH + H+ (R01172, EC 1.2.1.10). Catalysed by acetaldehyde dehydrogenase / alcohol dehydrogenase: ECO55CA74_07360; acetaldehyde dehydrogenase: ECO55CA74_02230.
- Butanoyl-CoA <=> Butanoic acid. Butanoyl-CoA + Acetate <=> Butanoic acid + Acetyl-CoA (R01179, EC 2.8.3.8). Catalysed by acetate CoA-transferase: ECO55CA74_10265.
- Crotonoyl-CoA <=> (S)-3-Hydroxybutanoyl-CoA. (S)-3-Hydroxybutanoyl-CoA <=> Crotonoyl-CoA + H2O (R03026, EC 4.2.1.17). Catalysed by 3-hydroxyacyl-CoA dehydrogenase / enoyl-CoA hydratase / 3-hydroxybutyryl-CoA epimerase: fadJ (ECO55CA74_14265); 3-hydroxyacyl-CoA dehydrogenase / enoyl-CoA hydratase / 3-hydroxybutyryl-CoA epimerase / enoyl-CoA isomerase: fadB (ECO55CA74_22265).
- (S)-3-Hydroxybutanoyl-CoA <=> Acetoacetyl-CoA. (S)-3-Hydroxybutanoyl-CoA + NAD+ <=> Acetoacetyl-CoA + NADH + H+ (R01975, EC 1.1.1.35). Catalysed by 3-hydroxyacyl-CoA dehydrogenase / enoyl-CoA hydratase / 3-hydroxybutyryl-CoA epimerase: fadJ; 3-hydroxyacyl-CoA dehydrogenase / enoyl-CoA hydratase / 3-hydroxybutyryl-CoA epimerase / enoyl-CoA isomerase: fadB.
- (S)-3-Hydroxybutanoyl-CoA <=> (R)-3-Hydroxybutanoyl-CoA (R03276, EC 5.1.2.3). Catalysed by 3-hydroxyacyl-CoA dehydrogenase / enoyl-CoA hydratase / 3-hydroxybutyryl-CoA epimerase: fadJ; 3-hydroxyacyl-CoA dehydrogenase / enoyl-CoA hydratase / 3-hydroxybutyryl-CoA epimerase / enoyl-CoA isomerase: fadB.
- 4-Hydroxybutanoic acid <=> Succinate semialdehyde. 4-Hydroxybutanoic acid + NAD+ <=> Succinate semialdehyde + NADH + H+ (R01644, EC 1.1.1.61). Catalysed by 4-hydroxybutyrate dehydrogenase / sulfolactaldehyde 3-reductase: ECO55CA74_22435.

## Modules complete in this genome
- GABA (gamma-Aminobutyrate) shunt (M00027)
